One subsystem of AGORA2 Staphylococcus epidermidis A487, a genome-scale metabolic model of Staphylococcus epidermidis A487, version 2.01: 10 reactions and 10 genes.

1. N-Acetylglucosamine-6-Phosphate Deacetylase, EC 3.5.1.25
   N-acetyl-D-glucosamine 6-phosphate(2-) + H2O => Acetate + D-Glucosamine 6-phosphate  (cytosol)
   Genes: SEA486_RS01745

2. Glucosamine-6-Phosphate Deaminase, EC 3.5.99.6
   D-Glucosamine 6-phosphate + H2O => D-Fructose 6-phosphate + Ammonium  (cytosol)
   Genes: SEA486_RS01085

3. Glutamine-Fructose-6-Phosphate Transaminase, EC 2.6.1.16
   D-Fructose 6-phosphate + L-glutamine => D-Glucosamine 6-phosphate + L-glutamate  (cytosol)
   Genes: 904143.3.1531.peg

4. Hexosaminidase, EC 3.2.1.52
   N,N-diacetylchitobiose + H2O <=> 2 N-acetyl-D-glucosamine  (cytosol)
   Genes: SEA486_RS00060

5. UDP-N-Acetylglucosamine Diphosphorylase, EC 2.7.7.23
   N-Acetyl-D-glucosamine 1-phosphate + H+ + UTP => Diphosphate + UDP-N-acetyl-alpha-D-glucosamine(2-)  (cytosol)
   Genes: 904143.3.119_5_4.peg

6. UDP-N-acetylglucosamine 2-epimerase, EC 5.1.3.14
   UDP-N-acetyl-alpha-D-glucosamine(2-) <=> UDP-N-acetyl-D-mannosamine  (cytosol)
   Genes: SEA486_RS07845

7. beta-1,4-N-acetylmannosaminyltransferase, EC 2.4.1.187
   UDP-N-acetyl-D-mannosamine + Undecaprenyl diphospho N-acetyl-glucosamine <=> N-Acetyl-beta-D-mannosaminyl-1,4-N-acetyl-D- glucosaminyldiphosphoundecaprenol + H+ + UDP  (cytosol)
   Genes: SEA486_RS01395

8. UDP-N-acetyl-D-glucosamine 2-epimerase (Hydrolysis), EC 3.2.1.183, 5.1.3.14, 5.1.3.7
   H2O + UDP-N-acetyl-alpha-D-glucosamine(2-) <=> N-acetyl-D-mannosamine + H+ + UDP  (cytosol)
   Genes: SEA486_RS07845

9. UDP-N-Acetylglucosamine 4-Epimerase, EC 5.1.3.7
   UDP-N-acetyl-alpha-D-glucosamine(2-) <=> UDP-N-acetyl-D-galactosamine(2-)  (cytosol)
   Genes: SEA486_RS02640

10. UDP-N-acetylglucosamine 1-carboxyvinyltransferase (EC 2.5.1.7)
   Phosphoenolpyruvate + UDP-N-acetyl-alpha-D-glucosamine(2-) <=> phosphate + UDP-N-acetyl-3-O-(1-carboxyvinyl)-D-glucosamine  (cytosol)
   Genes: SEA486_RS07910 or SEA486_RS07795

Genes: SEA486_RS01745, SEA486_RS00060, SEA486_RS01085, 904143.3.1531.peg, SEA486_RS01395, SEA486_RS07845, SEA486_RS02640, SEA486_RS07910, SEA486_RS07795, 904143.3.119_5_4.peg

Subsystem: Aminosugar metabolism